One subsystem of Gut microbiome atlas model msp_0315, a genome-scale metabolic model of Firmicutes bacterium CAG:145 (metagenomic species pangenome msp_0315): 3 reactions.
The model file names no subsystems; reactions are grouped by the subsystem or pathway that their identifiers have in BiGG, VMH, KEGG or MetaCyc, so a group may be only a fragment of its pathway.

- H2O + 3-phosphoadenylylsulfate → Phosphate + H+ + APS in the cytosol. 3'-Phospho-5'-adenylyl sulfate 3'(2')-phosphohydrolase (EC 3.1.3.7), no gene assigned.
- H2O + O2 + S → H+ + Sulfite in the cytosol. Sulfur:oxygen oxidoreductase (EC 1.13.11.18), no gene assigned.
- 3-phosphoadenylylsulfate + trdrd → Adenosine 3-5-bisphosphate + Sulfite + trdox in the cytosol. adenosine 3',5'-bisphosphate,sulfite:oxidized-thioredoxin oxidoreductase (EC 1.8.4.8), no gene assigned.

Subsystem: Sulfur metabolism